Arginine and proline metabolism in Streptococcus agalactiae CNCTC 10/84
Subsystem of 1427374.3 (emmamglass/Bacterial_Pathogens_GENRE_Database), a genome-scale metabolic model of Streptococcus agalactiae CNCTC 10/84. It holds 16 reactions and 23 genes.
The model file names no subsystems; reactions are grouped by the subsystem or pathway that their identifiers have in BiGG, VMH, KEGG or MetaCyc, so a group may be only a fragment of its pathway.
The model names genes by KEGG entries, such as sag:SAG1611. These are probably homologs, not this organism's own genes.

1. 4-Guanidinobutanamide amidohydrolase (rxn38142_c), EC 3.5.1.4
   4-Guanidinobutanamide + H2O → 4-Guanidinobutanoate + NH3  (cytosol)
   Genes: sag:SAG1611 or lagg:B0E33_10030 or sagn:W903_1487

2. Carbamoyl-phosphate:L-ornithine carbamoyltransferase (rxn28051_c), EC 2.1.3.3
   Ornithine + Carbamoylphosphate → Citrulline + Phosphate + H+  (cytosol)
   Genes: csci:HDCHBGLK_00892 or sak:SAK_2123 or sak:SAK_2065

3. Acetyl-Coa:Putrescine N-Acetyltransferase (rxn00855_c), EC 2.3.1.57
   Putrescine + Acetyl-CoA → N-Acetylputrescine + CoA + H+  (cytosol)
   Genes: pms:KNP414_04298 or blh:BaLi_c23370 or scap:AYP1020_2017 or tje:TJEJU_1816 or vsc:VSVS12_03417 or fmg:HYN48_00045

4. ARGININE-DEIMINASE-RXN (rxn33448_c), EC 3.5.3.6
   L-Arginine + H2O → NH3 + Citrulline  (cytosol)
   Genes: sagn:W903_2066

5. L-Ornithine Ammonia-Lyase (Cyclizing; L-Proline-Forming) (rxn00471_c), EC 4.3.1.12
   Ornithine → L-Proline + NH3  (cytosol)
   Genes: car:cauri_1343

6. Proline Racemase (rxn00933_c), EC 5.1.1.4
   L-Proline → D-Proline  (cytosol)
   Genes: hdi:HDIA_0807

7. 1-pyrroline-5-carboxylate reductase (rxn38909_c), EC 1.5.1.2
   NADP + L-Proline ⇌ 1-Pyrroline-5-carboxylate + NADPH + 2 H+  (cytosol)
   Genes: fpla:A4U99_07255 or sagn:W903_0239

8. 1-pyrroline-5-carboxylate reductase (rxn38910_c), EC 1.5.1.2
   NAD + L-Proline ⇌ NADH + 2 H+ + 1-Pyrroline-5-carboxylate  (cytosol)
   Genes: fpla:A4U99_07255 or sagn:W903_0239

9. 4-(Glutamylamino)butanoate amidohydrolase (rxn05128_c), EC 3.5.1.94
   gamma-Glutamyl-GABA + H2O ⇌ GABA + L-Glutamate  (cytosol)
   Genes: kpv:KPNIH29_09480

10. ATP-L-glutamate 5-phosphotransferase (rxn38123_c), EC 2.7.2.11
   ATP + L-Glutamate ⇌ ADP + L-Glutamyl 5-phosphate  (cytosol)
   Genes: sagn:W903_0339

11. Glutamate-5-Semialdehyde Dehydrogenase, Glyoxysome (rxn34567_c), EC 1.2.1.41
   NADPH + L-Glutamyl 5-phosphate + H+ → NADP + L-Glutamate5-semialdehyde + Phosphate  (cytosol)
   Genes: sagn:W903_0340

12. Amino-Acid N-Acetyltransferase (rxn33610_c), EC 2.3.1.1
   Acetyl-CoA + L-Glutamate → N-Acetyl-L-glutamate + CoA + H+  (cytosol)
   Genes: phw:G7075_01715

13. HPROa (rxn30397_c), EC 1.5.1.2
   trans-4-Hydroxy-L-proline + NAD ⇌ 3-Hydroxy-L-1-pyrroline-5-carboxylate + NADH + 2 H+  (cytosol)
   Genes: fpla:A4U99_07255 or sagn:W903_0239

14. L-hydroxyproline dehydrogenase (NADP) (rxn30398_c), EC 1.5.1.2
   NADP + trans-4-Hydroxy-L-proline ⇌ NADPH + 2 H+ + 3-Hydroxy-L-1-pyrroline-5-carboxylate  (cytosol)
   Genes: fpla:A4U99_07255 or sagn:W903_0239

15. Creatinine amidohydrolase (rxn01374_c), EC 3.5.2.10
   Creatinine + H2O ⇌ Creatine  (cytosol)
   Genes: crs:FQB35_12790

16. Urea-1-carboxylate amidohydrolase (rxn00002_c), EC 3.5.1.54
   Allophanate + H2O + 3 H+ → 2 CO2 + 2 NH3  (cytosol)
   Genes: ndp:E2C04_14660

Genes: sagn:W903_0340, sag:SAG1611, lagg:B0E33_10030, sagn:W903_1487, csci:HDCHBGLK_00892, sak:SAK_2123, sak:SAK_2065, hdi:HDIA_0807, pms:KNP414_04298, blh:BaLi_c23370, scap:AYP1020_2017, tje:TJEJU_1816, vsc:VSVS12_03417, fmg:HYN48_00045, sagn:W903_2066, sagn:W903_0339, car:cauri_1343, kpv:KPNIH29_09480, fpla:A4U99_07255, sagn:W903_0239, crs:FQB35_12790, phw:G7075_01715, ndp:E2C04_14660